One subsystem of SRR9274674.asm1 (Gibbons-Lab/2021_microbiome_course_data), a genome-scale metabolic model of an organism or community that the file does not name: 11 reactions and 4 genes.
The model file names no subsystems; reactions are grouped by the subsystem or pathway that their identifiers have in BiGG, VMH, KEGG or MetaCyc, so a group may be only a fragment of its pathway.

reaction | equation | compartment | EC | gene rule | PMID
TNT nitroreductase 4 Hydroxylamino 2 6 dinitrotoluene | H+ + 2 NADPH + 2 4 6 Trinitrotoluene → 4 Hydroxylamino 2 6 dinitrotoluene + H2O + 2 NADP+ | cytosol | - | k141_296_71 | -
2 4 6 dinitrotoluene meisenheimer dihydrideTNT derived hydroxylamines condensation | 4 Hydroxylamino 2 6 dinitrotoluene + 2 4 6 trinitrotoluene Meisenheimer dihydride complex → N N bis 3 5 dinitrotolyl amine + H2O + Nitrite | cytosol | - | none (spontaneous) | -
N N bis 3 5 dinitrotolyl  amine extrusion pump | N N bis 3 5 dinitrotolyl amine [cytosol] + H+ [periplasm] → N N bis 3 5 dinitrotolyl amine [extracellular space] + H+ [cytosol] | several | - | k141_362_44 and k141_362_45 and k141_362_46 | -
TNT nitroreductase 4 Hydroxylamino 2 6 dinitrotoluene | H+ + 2 NADH + 2 4 6 Trinitrotoluene → 4 Hydroxylamino 2 6 dinitrotoluene + H2O + 2 NAD+ | cytosol | - | k141_296_71 | -
TNT nitroreductase 2 Hydroxylamino 4 6 dinitrotoluene | H+ + 2 NADPH + 2 4 6 Trinitrotoluene → 2 Hydroxylamino 4 6 dinitrotoluene + H2O + 2 NADP+ | cytosol | - | k141_296_71 | -
2 4 6 dinitrotoluene meisenheimer dihydrideTNT derived hydroxylamines condensation | 2 Hydroxylamino 4 6 dinitrotoluene + 2 4 6 trinitrotoluene Meisenheimer dihydride complex → N 2 methyl 3 5 dinitrophenyl 4 methyl 3 5 dinitroaniline + H2O + Nitrite | cytosol | - | none (spontaneous) | -
N  2 methyl 3 5 dinitrophenyl  4 methyl 3 5 dinitroaniline extrusion pump | N 2 methyl 3 5 dinitrophenyl 4 methyl 3 5 dinitroaniline [cytosol] + H+ [periplasm] → N 2 methyl 3 5 dinitrophenyl 4 methyl 3 5 dinitroaniline [extracellular space] + H+ [cytosol] | several | - | k141_362_44 and k141_362_45 and k141_362_46 | -
TNT nitroreductase 2 Hydroxylamino 4 6 dinitrotoluene | H+ + 2 NADH + 2 4 6 Trinitrotoluene → 2 Hydroxylamino 4 6 dinitrotoluene + H2O + 2 NAD+ | cytosol | - | k141_296_71 | -
TNT nitroreductase Meisenheimer monohydride complex forming | H+ + NADPH + 2 2 4 6 Trinitrotoluene → NADP+ + 2 2 4 6 Trinitrotoluene Meisenheimer monohydride complex | cytosol | - | - | -
TNT nitroreductase Meisenheimer dihydride complex forming | H+ + NADPH + 2 2 4 6 Trinitrotoluene Meisenheimer monohydride complex → NADP+ + 2 2 4 6 trinitrotoluene Meisenheimer dihydride complex | cytosol | - | - | -
2 4 6 trinitrotoluene extrusion pump | H+ [periplasm] + 2 4 6 Trinitrotoluene [cytosol] → H+ [cytosol] + 2 4 6 Trinitrotoluene [extracellular space] | several | - | k141_362_44 and k141_362_45 and k141_362_46 | -

Genes: k141_362_44, k141_362_45, k141_362_46, k141_296_71

Subsystem: Xenobiotic tolerance